Acinetobacter_sp._ADP1_SEED_model (yw595/SEED): TCA Cycle
Organism: Acinetobacter baylyi ADP1
15 reactions and 20 genes.

reaction | equation | compartment | EC | gene rule | PMID
rxn00248: (S)-malate:NAD+ oxidoreductase | NAD + L-Malate <-> NADH + Oxaloacetate + H+ | cytosol | 1.1.1.299, 1.1.1.37 | peg.2859 | -
rxn00256: Citrate oxaloacetate-lyase ((pro-3S)-CH2COO- -> acetyl-CoA) | H2O + Acetyl-CoA + Oxaloacetate -> CoA + H+ + Citrate | cytosol | 2.3.3.3 | peg.2624 | -
rxn00973: citrate hydro-lyase | Citrate <-> Isocitrate | cytosol | 4.2.1.3 | (peg.2279) or (peg.2803) | -
rxn01387: Isocitrate:NADP+ oxidoreductase (decarboxylating) | NADP + Isocitrate <-> NADPH + H+ + Oxalosuccinate | cytosol | 1.1.1.42 | (peg.150) or (peg.153) | -
rxn00199: Oxalosuccinate:NADP+ oxidoreductase (decarboxylating) | H+ + Oxalosuccinate -> CO2 + 2-Oxoglutarate | cytosol | 1.1.1.42 | (peg.150) or (peg.153) | -
rxn00441: 2-Oxoglutarate:Thiamin diphosphate 2-oxidoreductase(decarboxylating | 2-Oxoglutarate + TPP + H+ -> CO2 + 3-Carboxy-1-hydroxypropyl-ThPP | cytosol | 1.2.4.2 | peg.2619 | -
rxn02376: 3-Carboxy-1-hydroxypropyl-ThPP:lipoamde | Lipoamide + 3-Carboxy-1-hydroxypropyl-ThPP <-> TPP + S-Succinyldihydrolipoamide | cytosol | 1.2.4.2 | peg.2619 | -
rxn01872: succinyl-CoA:enzyme N6-(dihydrolipoyl)lysine S-succinyltransferase | Succinyl-CoA + Dihydrolipoamide <-> CoA + S-Succinyldihydrolipoamide | cytosol | 2.3.1.61 | peg.2618 | -
rxn01388: isocitrate hydro-lyase | Isocitrate <-> H2O + cis-Aconitate | cytosol | 4.2.1.3 | (peg.2279) or (peg.2803) | -
rxn00974: citrate hydro-lyase | Citrate <-> H2O + cis-Aconitate | cytosol | 4.2.1.3 | (peg.2279) or (peg.2803) | -
rxn00935: (S)-Malate:(acceptor) oxidoreductase | FAD + L-Malate <-> Oxaloacetate + FADH2 | cytosol | 1.1.99.16 | peg.1058 | -
rxn00799: (S)-Malate hydro-lyase | L-Malate <-> H2O + Fumarate | cytosol | 4.2.1.2 | (peg.107) or (peg.1803) | -
rxn00288: Succinate:(acceptor) oxidoreductase | FAD + Succinate <-> Fumarate + FADH2 | cytosol | 1.3.99.1 | peg.2620 and peg.2621 and peg.2622 and peg.2623 | -
rxn00285: Succinate:CoA ligase (ADP-forming) | ATP + CoA + Succinate <-> ADP + Phosphate + Succinyl-CoA | cytosol | 6.2.1.5 | peg.2615 and peg.2616 | -
rxn01241: Dihydrolipoamide:NAD+ oxidoreductase | NAD + Dihydrolipoamide <-> NADH + H+ + Lipoamide | cytosol | 1.8.1.4 | (peg.1070) or (peg.2617) or (peg.2851) | -

Genes: peg.150, peg.153, peg.2279, peg.2803, peg.2859, peg.107, peg.1803, peg.2624, peg.2615, peg.2616, peg.1070, peg.2617, peg.2851, peg.2620, peg.2621, peg.2622, peg.2623, peg.1058, peg.2618, peg.2619